One subsystem of KBase model GCF_000012085.2, a genome-scale metabolic model of Borrelia turicatae 91E135: 6 reactions and 2 genes.
The model file names no subsystems; reactions are grouped by the subsystem or pathway that their identifiers have in BiGG, VMH, KEGG or MetaCyc, so a group may be only a fragment of its pathway.

- L-Glutamate5-semialdehyde => H2O + H+ + 1-Pyrroline-5-carboxylate in the cytosol. L-glutamate 5-semialdehyde dehydratase (spontaneous), no gene assigned. KEGG R03314.
- FADH2 + 1-Pyrroline-5-carboxylate => FAD + L-Proline in the cytosol. Proline dehydrogenase (EC 1.5.99.8), no gene assigned.
- H2O + L-Arginine => NH3 + Citrulline in the cytosol. L-Arginine iminohydrolase (EC 3.5.3.6), encoded by BT0_RS04305. KEGG R00552.
- Ornithine + Carbamoylphosphate => Phosphate + H+ + Citrulline in the cytosol. Carbamoyl-phosphate:L-ornithine carbamoyltransferase (EC 2.1.3.3), encoded by BT0_RS04310. KEGG R01398.
- NADH + 2 H+ + GABA => H2O + NAD + 4-Aminobutanal in the cytosol. 4-aminobutanal:NAD+ 1-oxidoreductase (EC 1.2.1.-, 1.2.1.19, 1.2.1.3), no gene assigned. KEGG R02549.
- Ornithine + H+ => CO2 + Putrescine in the cytosol. L-ornithine carboxy-lyase (putrescine-forming) (EC 4.1.1.17), no gene assigned. KEGG R00670.

Genes: BT0_RS04305, BT0_RS04310

Subsystem: Arginine and proline metabolism